NAD metabolism in Shigella flexneri K 304
Subsystem of AGORA2 Shigella flexneri K 304, a genome-scale metabolic model of Shigella flexneri K 304, version 2.01. It holds 16 reactions and 15 genes.

- L-aspartate + Fumarate => proton + Iminoaspartate + Succinate in the cytosol. L-aspartate oxidase (EC 1.4.3.16), no gene assigned.
- Dihydroxyacetone phosphate + Iminoaspartate => 2 Water + hydrogenphosphate + quinolinate(2-) in the cytosol. quinolinate synthase (EC 4.1.99.-), encoded by 766149.3.729.peg.
- 2 proton + 5-Phospho-alpha-D-ribose 1-diphosphate + quinolinate(2-) => Carbon dioxide + Nicotinate D-ribonucleotide + Diphosphate in the cytosol. Nicotinate-Nucleotide Diphosphorylase (Carboxylating) (EC 2.4.2.19), encoded by 766149.3.218.peg.
- ATP + proton + Nicotinate D-ribonucleotide => Deamino-NAD+ + Diphosphate in the cytosol. Nicotinate-Nucleotide Adenylyltransferase (EC 2.7.7.1, 2.7.7.18), encoded by 766149.3.833.peg.
- ATP + Deamino-NAD+ + Ammonium => AMP + proton + Nicotinamide adenine dinucleotide + Diphosphate in the cytosol. NAD synthase (nh3) (EC 6.3.1.5, 6.3.5.1), encoded by 766149.3.2053.peg.
- 5,6-Dimethylbenzimidazole + Nicotinate D-ribonucleotide => N1-(5-Phospho-alpha-D-ribosyl)-5,6-dimethylbenzimidazole + proton + Nicotinate in the cytosol. Nicotinate-nucleotide dimethylbenzimidazole phosphoribosyltransferase (EC 2.4.2.21), encoded by SFK304_RS12870.
- proton + Nicotinate + 5-Phospho-alpha-D-ribose 1-diphosphate => Nicotinate D-ribonucleotide + Diphosphate in the cytosol. NAPRTase (EC 2.4.2.11), encoded by SFK304_RS06075.
- proton + Nicotinate + alpha-D-Ribose 1-phosphate <=> Nicotinate D-ribonucleoside + hydrogenphosphate in the cytosol. nucleotide phosphatase (EC 2.4.2.1), encoded by SFK304_RS00440.
- L-aspartate + O2 => Hydrogen peroxide + proton + Iminoaspartate in the cytosol. L-aspartate oxidase (EC 1.4.3.16), encoded by 766149.3.2844.peg or 766149.3.2845.peg.
- ATP + Nicotinamide adenine dinucleotide => ADP + proton + Nicotinamide adenine dinucleotide phosphate in the cytosol. NAD Kinase (EC 2.7.1.23), encoded by SFK304_RS16515.
- dTTP + Nicotinamide adenine dinucleotide => dTDP + proton + Nicotinamide adenine dinucleotide phosphate in the cytosol. NAD kinase (dTTP) (EC 2.7.1.23), encoded by SFK304_RS16515.
- ATP + proton + NMN => Nicotinamide adenine dinucleotide + Diphosphate in the cytosol. nicotinamide-nucleotide adenylyltransferase (EC 2.7.7.1, 2.7.7.18), encoded by SFK304_RS00475.
- ADP + proton + NMN => ATP + N-Ribosylnicotinamide in the cytosol. NMN phosphatase (EC 3.1.3.2), encoded by SFK304_RS00475.
- hydrogenphosphate + N-Ribosylnicotinamide <=> proton + Nicotinamide + alpha-D-Ribose 1-phosphate in the cytosol. Purine-Nucleoside Phosphorylase (EC 2.4.2.-, 2.4.2.1), encoded by SFK304_RS00440.
- Water + Nicotinamide => Nicotinate + Ammonium in the cytosol. nicotinamidase (EC 3.5.1.19), encoded by SFK304_RS09875.
- Nicotinamide adenine dinucleotide + Nicotinamide adenine dinucleotide phosphate - reduced <=> Nicotinamide adenine dinucleotide - reduced + Nicotinamide adenine dinucleotide phosphate in the cytosol. NAD(P) transhydrogenase (B-specific) (EC 1.6.1.1), encoded by SFK304_RS21080 or SFK304_RS10865 or SFK304_RS10860.

Genes: 766149.3.2844.peg, 766149.3.2845.peg, SFK304_RS16515, 766149.3.2053.peg, SFK304_RS06075, SFK304_RS00475, SFK304_RS09875, 766149.3.833.peg, SFK304_RS12870, 766149.3.218.peg, SFK304_RS00440, 766149.3.729.peg, SFK304_RS21080, SFK304_RS10865, SFK304_RS10860